One subsystem of BT (cumbof/muODE), a genome-scale metabolic model of an organism or community that the file does not name: 4 reactions and 10 genes.

1. (R)-Methylmalonyl-CoA CoA-carbonylmutase, EC 5.4.99.2
   L-methylmalonyl-CoA <-> Succinyl-CoA  (cytosol)
   Genes: CP092641_1_4839 and CP092641_1_4840
   KEGG R00833; MetaNetX MNXR101661

2. Propanoyl-CoA: succinate CoA-transferase, EC 2.8.3.27
   Succinate + Propionyl-CoA <-> Succinyl-CoA + Propionate  (cytosol)
   Genes: CP092641_1_1071
   MetaNetX MNXR123152

3. Methylmalonyl-CoA carboxy-lyase, EC 4.1.1.9
   Methylmalonyl-CoA -> CO2 + Propionyl-CoA  (cytosol)
   Genes: ((CP092641_1_4184 or CP092641_1_4425 or CP092641_1_4660) and (CP092641_1_4428 or CP092641_1_4435)) or CP092641_1_1241 or CP092641_1_642
   KEGG R05373; MetaNetX MNXR109524

4. methylmalonyl-CoA carboxy-lyase, EC 4.1.1.9
   H+ + L-methylmalonyl-CoA -> CO2 + Propionyl-CoA  (cytosol)
   Genes: ((CP092641_1_4184 or CP092641_1_4425 or CP092641_1_4660) and (CP092641_1_4428 or CP092641_1_4435)) or CP092641_1_1241 or CP092641_1_642

Genes: CP092641_1_4839, CP092641_1_4840, CP092641_1_4184, CP092641_1_4425, CP092641_1_4660, CP092641_1_4428, CP092641_1_4435, CP092641_1_1241, CP092641_1_642, CP092641_1_1071

Subsystem: conversion of succinate to propanoate